One subsystem of Gut microbiome atlas model msp_0674, a genome-scale metabolic model of [Eubacterium] sp. 2789STDY5834909 (metagenomic species pangenome msp_0674): 165 reactions.
The model file names no subsystems; reactions are grouped by the subsystem or pathway that their identifiers have in BiGG, VMH, KEGG or MetaCyc, so a group may be only a fragment of its pathway.

- Cl- [boundary] <-> Cl- [cytosol]. t_Cl, no gene assigned.
- Sulfate [boundary] <-> Sulfate [cytosol]. t_Sulfate, no gene assigned.
- Cu2+ [boundary] <-> Cu2+ [cytosol]. t_Cu2+, no gene assigned.
- Mg [boundary] <-> Mg [cytosol]. t_Mg, no gene assigned.
- Ca2+ [boundary] <-> Ca2+ [cytosol]. t_Ca2+, no gene assigned.
- NH3 [boundary] <-> NH3 [cytosol]. t_NH3, no gene assigned.
- H2O [boundary] <-> H2O [cytosol]. t_H2O, no gene assigned.
- Biomass [boundary] <-> Biomass [cytosol]. t_Biomass, no gene assigned.
- Butyrate [boundary] <-> Butyrate [cytosol]. t_Butyrate, no gene assigned.
- D-Lactate [boundary] <-> D-Lactate [cytosol]. t_D-Lactate, no gene assigned.
- Ethanol [boundary] <-> Ethanol [cytosol]. t_Ethanol, no gene assigned.
- Formate [boundary] <-> Formate [cytosol]. t_Formate, no gene assigned.
- H2 [boundary] <-> H2 [cytosol]. t_H2, no gene assigned.
- L-Lactate [boundary] <-> L-Lactate [cytosol]. t_L-Lactate, no gene assigned.
- Nitrite [boundary] <-> Nitrite [cytosol]. t_Nitrite, no gene assigned.
- Phosphate [boundary] <-> Phosphate [cytosol]. t_Phosphate, no gene assigned.
- Propionate [boundary] <-> Propionate [cytosol]. t_Propionate, no gene assigned.
- O2 [boundary] <-> O2 [cytosol]. t_O2, no gene assigned.
- D-Glucose [boundary] <-> D-Glucose [cytosol]. t_D-Glucose, no gene assigned.
- CO2 [boundary] <-> CO2 [cytosol]. t_CO2, no gene assigned.
- Acetate [boundary] <-> Acetate [cytosol]. t_Acetate, no gene assigned.
- Succinate [boundary] <-> Succinate [cytosol]. t_Succinate, no gene assigned.
- (S,S)-2,3-Butanediol [boundary] <-> (S,S)-2,3-Butanediol [cytosol]. t_(S,S)-2,3-Butanediol, no gene assigned.
- BDOH [boundary] <-> BDOH [cytosol]. t_BDOH, no gene assigned.
- H2S [boundary] <-> H2S [cytosol]. t_H2S, no gene assigned.
- Fe2+ [boundary] <-> Fe2+ [cytosol]. t_Fe2, no gene assigned.
- fe3 [boundary] <-> fe3 [cytosol]. t_fe3, no gene assigned.
- Acetaldehyde [boundary] <-> Acetaldehyde [cytosol]. t_Acetaldehyde, no gene assigned.
- Adenosine [boundary] <-> Adenosine [cytosol]. t_Adenosine, no gene assigned.
- AMP [boundary] <-> AMP [cytosol]. t_AMP, no gene assigned.
- Amylotriose [boundary] <-> Amylotriose [cytosol]. t_Amylotriose, no gene assigned.
- BIOT [boundary] <-> BIOT [cytosol]. t_BIOT, no gene assigned.
- Choline [boundary] <-> Choline [cytosol]. t_Choline, no gene assigned.
- Cytidine [boundary] <-> Cytidine [cytosol]. t_Cytidine, no gene assigned.
- Cytosine [boundary] <-> Cytosine [cytosol]. t_Cytosine, no gene assigned.
- D-Alanine [boundary] <-> D-Alanine [cytosol]. t_DAlanine, no gene assigned.
- Deoxyadenosine [boundary] <-> Deoxyadenosine [cytosol]. t_Deoxyadenosine, no gene assigned.
- Deoxycytidine [boundary] <-> Deoxycytidine [cytosol]. t_Deoxycytidine, no gene assigned.
- Deoxyguanosine [boundary] <-> Deoxyguanosine [cytosol]. t_Deoxyguanosine, no gene assigned.
- Deoxyinosine [boundary] <-> Deoxyinosine [cytosol]. t_Deoxyinosine, no gene assigned.
- Deoxyuridine [boundary] <-> Deoxyuridine [cytosol]. t_Deoxyuridine, no gene assigned.
- D-Ribose [boundary] <-> D-Ribose [cytosol]. t_DRibose, no gene assigned.
- D-Serine [boundary] <-> D-Serine [cytosol]. t_DSerine, no gene assigned.
- Glycerol [boundary] <-> Glycerol [cytosol]. t_Glycerol, no gene assigned.
- GSH [boundary] <-> GSH [cytosol]. t_GSH, no gene assigned.
- Guanine [boundary] <-> Guanine [cytosol]. t_Guanine, no gene assigned.
- H2S2O3 [boundary] <-> H2S2O3 [cytosol]. t_H2S2O3, no gene assigned.
- Heme [boundary] <-> Heme [cytosol]. t_Heme, no gene assigned.
- Homocysteine [boundary] <-> Homocysteine [cytosol]. t_Homocysteine, no gene assigned.
- HYXN [boundary] <-> HYXN [cytosol]. t_HYXN, no gene assigned.
- Inosine [boundary] <-> Inosine [cytosol]. t_Inosine, no gene assigned.
- LACT [boundary] <-> LACT [cytosol]. t_LACT, no gene assigned.
- L-Alanine [boundary] <-> L-Alanine [cytosol]. t_LAlanine, no gene assigned.
- L-Arabinose [boundary] <-> L-Arabinose [cytosol]. t_LArabinose, no gene assigned.
- L-Arginine [boundary] <-> L-Arginine [cytosol]. t_LArginine, no gene assigned.
- L-Asparagine [boundary] <-> L-Asparagine [cytosol]. t_LAsparagine, no gene assigned.
- L-Aspartate [boundary] <-> L-Aspartate [cytosol]. t_LAspartate, no gene assigned.
- L-Cysteine [boundary] <-> L-Cysteine [cytosol]. t_LCysteine, no gene assigned.
- L-Glutamate [boundary] <-> L-Glutamate [cytosol]. t_LGlutamate, no gene assigned.
- L-Glutamine [boundary] <-> L-Glutamine [cytosol]. t_LGlutamine, no gene assigned.
- L-Histidine [boundary] <-> L-Histidine [cytosol]. t_LHistidine, no gene assigned.
- L-Inositol [boundary] <-> L-Inositol [cytosol]. t_LInositol, no gene assigned.
- L-Isoleucine [boundary] <-> L-Isoleucine [cytosol]. t_LIsoleucine, no gene assigned.
- L-Leucine [boundary] <-> L-Leucine [cytosol]. t_LLeucine, no gene assigned.
- L-Lysine [boundary] <-> L-Lysine [cytosol]. t_LLysine, no gene assigned.
- L-Methionine [boundary] <-> L-Methionine [cytosol]. t_LMethionine, no gene assigned.
- L-Phenylalanine [boundary] <-> L-Phenylalanine [cytosol]. t_LPhenylalanine, no gene assigned.
- L-Threonine [boundary] <-> L-Threonine [cytosol]. t_LThreonine, no gene assigned.
- L-Tryptophan [boundary] <-> L-Tryptophan [cytosol]. t_LTryptophan, no gene assigned.
- L-Tyrosine [boundary] <-> L-Tyrosine [cytosol]. t_LTyrosine, no gene assigned.
- L-Valine [boundary] <-> L-Valine [cytosol]. t_LValine, no gene assigned.
- Maltose [boundary] <-> Maltose [cytosol]. t_Maltose, no gene assigned.
- Niacin [boundary] <-> Niacin [cytosol]. t_Niacin, no gene assigned.
- Ornithine [boundary] <-> Ornithine [cytosol]. t_Ornithine, no gene assigned.
- PPi [boundary] <-> PPi [cytosol]. t_PPi, no gene assigned.
- Pyridoxol [boundary] <-> Pyridoxol [cytosol]. t_Pyridoxol, no gene assigned.
- XAN [boundary] <-> XAN [cytosol]. t_XAN, no gene assigned.
- (R)-3-Hydroxybutanoate [boundary] <-> (R)-3-Hydroxybutanoate [cytosol]. t_(R)3Hydroxybutanoate, no gene assigned.
- 1,3-Propanediol [boundary] <-> 1,3-Propanediol [cytosol]. t_1,3Propanediol, no gene assigned.
- 5'-Deoxyadenosine [boundary] <-> 5'-Deoxyadenosine [cytosol]. t_5Deoxyadenosine, no gene assigned.
- Acetoacetate [boundary] <-> Acetoacetate [cytosol]. t_Acetoacetate, no gene assigned.
- Calomide [boundary] <-> Calomide [cytosol]. t_Calomide, no gene assigned.
- Cbl [boundary] <-> Cbl [cytosol]. t_Cbl, no gene assigned.
- Citrate [boundary] <-> Citrate [cytosol]. t_Citrate, no gene assigned.
- Cys-Gly [boundary] <-> Cys-Gly [cytosol]. t_CysGly, no gene assigned.
- Dulcose [boundary] <-> Dulcose [cytosol]. t_Dulcose, no gene assigned.
- Glycine [boundary] <-> Glycine [cytosol]. t_Glycine, no gene assigned.
- Glycolaldehyde [boundary] <-> Glycolaldehyde [cytosol]. t_Glycolaldehyde, no gene assigned.
- L-Proline [boundary] <-> L-Proline [cytosol]. t_LProline, no gene assigned.
- Maltohexaose [boundary] <-> Maltohexaose [cytosol]. t_Maltohexaose, no gene assigned.
- Methanol [boundary] <-> Methanol [cytosol]. t_Methanol, no gene assigned.
- N-Acetyl-D-glucosamine [boundary] <-> N-Acetyl-D-glucosamine [cytosol]. t_NAcetylDglucosamine, no gene assigned.
- PM [boundary] <-> PM [cytosol]. t_PM, no gene assigned.
- Putrescine [boundary] <-> Putrescine [cytosol]. t_Putrescine, no gene assigned.
- Pyridoxal [boundary] <-> Pyridoxal [cytosol]. t_Pyridoxal, no gene assigned.
- Riboflavin [boundary] <-> Riboflavin [cytosol]. t_Riboflavin, no gene assigned.
- Salicin [boundary] <-> Salicin [cytosol]. t_Salicin, no gene assigned.
- Sorbitol [boundary] <-> Sorbitol [cytosol]. t_Sorbitol, no gene assigned.
- Spermidine [boundary] <-> Spermidine [cytosol]. t_Spermidine, no gene assigned.
- Sucrose [boundary] <-> Sucrose [cytosol]. t_Sucrose, no gene assigned.
- Taurine [boundary] <-> Taurine [cytosol]. t_Taurine, no gene assigned.
- Thiamin [boundary] <-> Thiamin [cytosol]. t_Thiamin, no gene assigned.
- Thymidine [boundary] <-> Thymidine [cytosol]. t_Thymidine, no gene assigned.
- Thyminose [boundary] <-> Thyminose [cytosol]. t_Thyminose, no gene assigned.
- TRHL [boundary] <-> TRHL [cytosol]. t_TRHL, no gene assigned.
- Uracil [boundary] <-> Uracil [cytosol]. t_Uracil, no gene assigned.
- Uridine [boundary] <-> Uridine [cytosol]. t_Uridine, no gene assigned.
- Ursin [boundary] <-> Ursin [cytosol]. t_Ursin, no gene assigned.
- Mn2+ [boundary] <-> Mn2+ [cytosol]. t_Mn2+, no gene assigned.
- Formaldehyde [boundary] <-> Formaldehyde [cytosol]. t_Formaldehyde, no gene assigned.
- Fumarate [boundary] <-> Fumarate [cytosol]. t_Fumarate, no gene assigned.
- Oxidized glutathione [boundary] <-> Oxidized glutathione [cytosol]. t_Oxidized glutathione, no gene assigned.
- Adenine [boundary] <-> Adenine [cytosol]. t_Adenine, no gene assigned.
- Nicotinamide [boundary] <-> Nicotinamide [cytosol]. t_Nicotinamide, no gene assigned.
- 4-Hydroxybenzoate [boundary] <-> 4-Hydroxybenzoate [cytosol]. t_4-Hydroxybenzoate, no gene assigned.
- Co2+ [boundary] <-> Co2+ [cytosol]. t_Co2+, no gene assigned.
- D-Glutamate [boundary] <-> D-Glutamate [cytosol]. t_D-Glutamate, no gene assigned.
- Chorismate [boundary] <-> Chorismate [cytosol]. t_Chorismate, no gene assigned.
- Folate [boundary] <-> Folate [cytosol]. t_Folate, no gene assigned.
- Siroheme [boundary] <-> Siroheme [cytosol]. t_Siroheme, no gene assigned.
- Selenate [boundary] <-> Selenate [cytosol]. t_Selenate, no gene assigned.
- Menaquinone 7 [boundary] <-> Menaquinone 7 [cytosol]. t_Menaquinone 7, no gene assigned.
- NADH [cytosol] + 5 H+ [cytosol] + Menaquinone 7 [cytosol] -> NAD [cytosol] + mql7 [cytosol] + 4 H+ [extracellularC]. NADH dehydrogenase (menaquinone-7 & 4 protons) (EC 1.6.5.3), no gene assigned.
- NADH [cytosol] + 3 H+ [cytosol] + Menaquinone 7 [cytosol] -> NAD [cytosol] + mql7 [cytosol] + 2 H+ [extracellularC]. NADH dehydrogenase (Menaquinone 7 & 2 protons), no gene assigned.
- 2-Demethylmenaquinone 8 [boundary] <-> 2-Demethylmenaquinone 8 [cytosol]. t_2-Demethylmenaquinone 8, no gene assigned.
- NADH [cytosol] + 2-Demethylmenaquinone 8 [cytosol] + H+ [extracellularC] -> NAD [cytosol] + 2-Demethylmenaquinol 8 [cytosol]. NADH dehydrogenase (demethylmenaquinone-8 & 3 protons) (periplasm) (EC 1.6.5.3), no gene assigned.
- NADH [cytosol] + 3.8 H+ [cytosol] + 2-Demethylmenaquinone 8 [cytosol] -> NAD [cytosol] + 2-Demethylmenaquinol 8 [cytosol] + 2.8 H+ [extracellularC]. NADH dehydrogenase (demethylmenaquinone-8 & 2.8 protons) (EC 1.6.5.3), no gene assigned.
- Menaquinone 8 [boundary] <-> Menaquinone 8 [cytosol]. t_Menaquinone 8, no gene assigned.
- NADH [cytosol] + 4 H+ [cytosol] + Menaquinone 8 [cytosol] -> NAD [cytosol] + Menaquinol 8 [cytosol] + 3 H+ [extracellularC]. NADH dehydrogenase (menaquinone-8 & 3 protons) (periplasm) (EC 1.6.5.3), no gene assigned.
- NADH [cytosol] + 3 H+ [cytosol] + Menaquinone 8 [cytosol] -> NAD [cytosol] + Menaquinol 8 [cytosol] + 2 H+ [extracellularC]. NADH dehydrogenase (menaquinone-8 & 2 protons) (EC 1.6.5.3), no gene assigned.
- Ubiquinone-8 [boundary] <-> Ubiquinone-8 [cytosol]. t_Ubiquinone-8, no gene assigned.
- 2-Oxobutyrate [boundary] <-> 2-Oxobutyrate [cytosol]. t_2-Oxobutyrate, no gene assigned.
- 3MOP [boundary] <-> 3MOP [cytosol]. t_3MOP, no gene assigned.
- ABEE [boundary] <-> ABEE [cytosol]. t_ABEE, no gene assigned.
- Neu5Ac [boundary] <-> Neu5Ac [cytosol]. t_Neu5Ac, no gene assigned.
- Glycerol-3-phosphate [boundary] <-> Glycerol-3-phosphate [cytosol]. t_Glycerol-3-phosphate, no gene assigned.
- H+ [boundary] <-> H+ [cytosol]. t_H+, no gene assigned.
- indol [boundary] <-> indol [cytosol]. t_indol, no gene assigned.
- Nicotinamide ribonucleotide [boundary] <-> Nicotinamide ribonucleotide [cytosol]. t_Nicotinamide ribonucleotide, no gene assigned.
- PAN [boundary] <-> PAN [cytosol]. t_PAN, no gene assigned.
- Pyridoxal phosphate [boundary] <-> Pyridoxal phosphate [cytosol]. t_Pyridoxal phosphate, no gene assigned.
- Zn2+ [boundary] <-> Zn2+ [cytosol]. t_Zn2+, no gene assigned.
- 1,2-Diacyl-sn-glycerol dioctadecanoyl [boundary] <-> 1,2-Diacyl-sn-glycerol dioctadecanoyl [cytosol]. t_1,2-Diacyl-sn-glycerol dioctadecanoyl, no gene assigned.
- meso-2,6-Diaminopimelate [boundary] <-> meso-2,6-Diaminopimelate [cytosol]. t_meso-2,6-Diaminopimelate, no gene assigned.
- L-Serine [boundary] <-> L-Serine [cytosol]. t_L-Serine, no gene assigned.
- D-Fructose [boundary] <-> D-Fructose [cytosol]. t_D-Fructose, no gene assigned.
- D-Mannose [boundary] <-> D-Mannose [cytosol]. t_D-Mannose, no gene assigned.
- Oxalate [boundary] <-> Oxalate [cytosol]. t_Oxalate, no gene assigned.
- D-Mannitol [boundary] <-> D-Mannitol [cytosol]. t_D-Mannitol, no gene assigned.
- beta D-Galactose [boundary] <-> beta D-Galactose [cytosol]. t_beta D-Galactose, no gene assigned.
- L-Fucose [boundary] <-> L-Fucose [cytosol]. t_L-Fucose, no gene assigned.
- Starch [boundary] <-> Starch [cytosol]. t_Starch, no gene assigned.
- octanoate [boundary] <-> octanoate [cytosol]. t_octanoate, no gene assigned.
- Melibiose [boundary] <-> Melibiose [cytosol]. t_Melibiose, no gene assigned.
- Amylose [boundary] <-> Amylose [cytosol]. t_Amylose, no gene assigned.
- Melitose [boundary] <-> Melitose [cytosol]. t_Raffinose_Melitose, no gene assigned.
- Isovaleric acid [boundary] <-> Isovaleric acid [cytosol]. t_Isovaleric_acid, no gene assigned.
- H2O2 [boundary] <-> H2O2 [cytosol]. t_H2O2, no gene assigned.
- NADH [cytosol] + 4 H+ [cytosol] + Ubiquinone-8 [cytosol] -> NAD [cytosol] + Ubiquinol-8 [cytosol] + 3 H+ [extracellularC]. NADH dehydrogenase (ubiquinone-8 & 3 protons) (periplasm) (EC 1.6.5.3), no gene assigned.
- QH2 [cytosol] -> Q [cytosol] + 2 H+ [extracellularC]. NADH:ubiquinone oxidoreductase (EC 1.6.5.3, 1.6.99.3), no gene assigned.
- NADH [cytosol] + 5 H+ [cytosol] + Ubiquinone-8 [cytosol] -> NAD [cytosol] + Ubiquinol-8 [cytosol] + 4 H+ [extracellularC]. NADH dehydrogenase (ubiquinone-8 & 4 protons) (EC 1.6.5.3), no gene assigned.
- NADH [cytosol] + 5 H+ [cytosol] + methylmenaquinone 7 [cytosol] -> NAD [cytosol] + methymenaquinol 7 [cytosol] + 4 H+ [extracellularC]. NADH dehydrogenase (methylmenaquinone-7 & 4 protons) (EC 1.6.5.3), no gene assigned.
- NADH [cytosol] + 4.5 H+ [cytosol] + Ubiquinone-8 [cytosol] -> NAD [cytosol] + Ubiquinol-8 [cytosol] + 3.5 H+ [extracellularC]. NADH dehydrogenase (ubiquinone-8 & 3.5 protons) (EC 1.6.5.3), no gene assigned.
- Sulfite [boundary] <-> Sulfite [cytosol]. t_Sulfite, no gene assigned.
- N2 [boundary] <-> N2 [cytosol]. t_Nitrogen, no gene assigned.

Subsystem: Transport